One subsystem of SR_RA (itsamit/BovineGut), a genome-scale metabolic model of an organism or community that the file does not name: 5 reactions and 3 genes.
The model file names no subsystems; reactions are grouped by the subsystem or pathway that their identifiers have in BiGG, VMH, KEGG or MetaCyc, so a group may be only a fragment of its pathway.

1. rxn03366, EC 1.2.1.-
   5-(2'-Formylethyl)-4,6-dihydroxypicolinate + H2O + NADP ⇌ 5-(2'-Carboxyethyl)-4,6-dihydroxypicolinate + NADPH + 2 H+  (c0sr)
   Genes: fig|6666666.1104745.peg.569

2. rxn03365, EC 1.2.1.-
   H2O + NAD + 5-(2'-Formylethyl)-4,6-dihydroxypicolinate ⇌ NADH + 2 H+ + 5-(2'-Carboxyethyl)-4,6-dihydroxypicolinate  (c0sr)
   Genes: fig|6666666.1104745.peg.569

3. Indole-3-acetamide amidohydrolase, EC 3.5.1.4
   Indole-3-acetamide + H2O → Indoleacetate + NH3  (c0sr)
   Genes: fig|6666666.1104745.peg.2684

4. rxn03366, EC 1.2.1.-
   5-(2'-Formylethyl)-4,6-dihydroxypicolinate + H2O + NADP ⇌ 5-(2'-Carboxyethyl)-4,6-dihydroxypicolinate + NADPH + 2 H+  (c0ra)
   Genes: fig|6666666.1104744.peg.2404

5. rxn03365, EC 1.2.1.-
   H2O + NAD + 5-(2'-Formylethyl)-4,6-dihydroxypicolinate ⇌ NADH + 2 H+ + 5-(2'-Carboxyethyl)-4,6-dihydroxypicolinate  (c0ra)
   Genes: fig|6666666.1104744.peg.2404

Subsystem: Tryptophan metabolism